One subsystem of AGORA2 Campylobacter jejuni str NCCP No 15742, a genome-scale metabolic model of Campylobacter jejuni str NCCP No 15742, version 2.01: 14 reactions and 15 genes.

1. 2-(Acetamidomethylene)succinate amidohydrolase (deaminating,decarboxylating)
   2-(Acetamidomethylene)succinate + 2 H2O + H+ => Acetate + CO2 + Ammonium + Succinic semialdehyde  (cytosol)
   Genes: H463_RS0104885

2. Erythrose 4-phosphate dehydrogenase, EC 1.2.1.72
   D-Erythrose 4-phosphate + H2O + NAD+ <=> 4-Phospho-D-erythronate + 2 H+ + NADH  (cytosol)
   Genes: 1293289.3.1365.peg

3. Erythronate 4-phosphate (4per) dehydrogenase, EC 1.1.1.290
   4-Phospho-D-erythronate + NAD+ <=> H+ + NADH + 2-Oxo-3-hydroxy-4-phosphobutanoate  (cytosol)
   Genes: 1293289.3.1667_4.peg or 1293289.3.360_4.peg or 1293289.3.858_4.peg

4. O-Phospho-4-hydroxy-L-threonine:2-oxoglutarate aminotransferase, EC 2.6.1.52
   L-glutamate + 2-Oxo-3-hydroxy-4-phosphobutanoate <=> 2-Oxoglutarate + O-Phospho-4-hydroxy-L-threonine  (cytosol)
   Genes: 1293289.3.312.peg

5. 4-Hydroxy-L-threonine synthase, EC 4.2.3.1
   H2O + O-Phospho-4-hydroxy-L-threonine => 4-Hydroxy-L-threonine + phosphate  (cytosol)
   Genes: H463_RS0104010 or WP_002889129.1

6. NAD-dependent threonine 4-phosphate dehydrogenase, EC 1.1.1.262
   NAD+ + O-Phospho-4-hydroxy-L-threonine <=> 2-Amino-3-oxo-4-phosphonooxybutyrate + H+ + NADH  (cytosol)
   Genes: 1293289.3.1199_6.peg

7. 4-hydroxythreonine-4-phosphate dehydrogenase, EC 1.1.1.262
   2-Amino-3-oxo-4-phosphonooxybutyrate + H+ => 3-Amino-2-oxopropyl phosphate + CO2  (cytosol)
   Genes: WP_020247063.1 or H463_RS0106110

8. pyridoxine 5-phosphate synthase, EC 2.6.99.2
   3-Amino-2-oxopropyl phosphate + 1-deoxy-D-xylulose 5-phosphate => 2 H2O + H+ + Pyridoxine 5-phosphate + phosphate  (cytosol)
   Genes: 1293289.3.1198.peg

9. pyridoxine 5-phosphate oxidase (anaerboic, EC 1.4.3.5
   NAD+ + Pyridoxine 5-phosphate => H+ + NADH + Pyridoxal 5-phosphate  (cytosol)

10. 4-(phosphonooxy)threonine:NAD oxidoreductase
   NAD+ + O-Phospho-4-hydroxy-L-threonine <=> 3-Amino-2-oxopropyl phosphate + CO2 + NADH  (cytosol)
   Genes: H463_RS0106110 or WP_020247063.1

11. Pyridoxamine Kinase, EC 2.7.1.35
   ATP + Pyridoxamine => ADP + H+ + Pyridoxamine 5-phosphate  (cytosol)
   Genes: WP_002888538.1 or H463_RS0100660

12. Pyridoxamine 5-Phosphate Oxidase, EC 1.4.3.5
   H2O + O2 + Pyridoxamine 5-phosphate => Hydrogen peroxide + Ammonium + Pyridoxal 5-phosphate  (cytosol)
   Genes: WP_002884826.1

13. Pyridoxal Kinase, EC 2.7.1.35
   ATP + Pyridoxal => ADP + H+ + Pyridoxal 5-phosphate  (cytosol)
   Genes: H463_RS0100660 or WP_002888538.1

14. Pyridoxine Kinase, EC 2.7.1.35
   ATP + Pyridoxine => ADP + H+ + Pyridoxine 5-phosphate  (cytosol)
   Genes: H463_RS0100660 or WP_002888538.1

Subsystem: Vitamin B6 metabolism